Gut microbiome atlas model msp_1351: Purine metabolism
Organism: Clostridium celatum (metagenomic species pangenome msp_1351)
47 reactions.
The model file names no subsystems; reactions are grouped by the subsystem or pathway that their identifiers have in BiGG, VMH, KEGG or MetaCyc, so a group may be only a fragment of its pathway.

1. ATP phosphohydrolase (protein-secreting) (rxn00062), EC 3.6.1.3, 3.6.1.5, 3.6.1.8, 3.6.1.15, 3.6.3.1, 3.6.3.2, 3.6.3.3, 3.6.3.4, 3.6.3.5, 3.6.3.6, 3.6.3.7, 3.6.3.8, 3.6.3.9, 3.6.3.10, 3.6.3.11, 3.6.3.12, 3.6.3.14, 3.6.3.15, 3.6.3.16, 3.6.3.17, 3.6.3.18, 3.6.3.19, 3.6.3.20, 3.6.3.21, 3.6.3.22, 3.6.3.23, 3.6.3.24, 3.6.3.25, 3.6.3.26, 3.6.3.27, 3.6.3.28, 3.6.3.29, 3.6.3.30, 3.6.3.31, 3.6.3.32, 3.6.3.33, 3.6.3.34, 3.6.3.35, 3.6.3.36, 3.6.3.37, 3.6.3.38, 3.6.3.39, 3.6.3.40, 3.6.3.41, 3.6.3.42, 3.6.3.43, 3.6.3.44, 3.6.3.46, 3.6.3.47, 3.6.3.48, 3.6.3.49, 3.6.3.50, 3.6.3.51, 3.6.3.52, 3.6.3.53, 3.6.4.1, 3.6.4.2, 3.6.4.3, 3.6.4.4, 3.6.4.5, 3.6.4.6, 3.6.4.7, 3.6.4.8, 3.6.4.9, 3.6.4.10, 3.6.4.11, 3.6.1.-
   H2O + ATP -> ADP + Phosphate + H+  (cytosol)

2. ATP pyrophosphate-lyase (cyclizing) (rxn00065), EC 4.6.1.1
   ATP -> PPi + cAMP  (cytosol)

3. Urea amidohydrolase (rxn00101), EC 3.5.1.5
   H2O + 2 H+ + Urea -> CO2 + 2 NH3  (cytosol)

4. ATP:carbamate phosphotransferase (rxn00114), EC 2.7.2.2
   ATP + CO2 + NH3 <-> ADP + H+ + Carbamoylphosphate  (cytosol)

5. AMP phosphoribohydrolase (rxn00131), EC 3.2.2.4
   H2O + AMP <-> ribose-5-phosphate + Adenine  (cytosol)

6. Adenine aminohydrolase (rxn00926), EC 3.5.4.2
   H2O + H+ + Adenine -> NH3 + HYXN  (cytosol)

7. Xanthine:NAD+ oxidoreductase (rxn01297), EC 1.17.1.4, 1.1.1.204
   H2O + NAD + HYXN <-> NADH + H+ + XAN  (cytosol)

8. xanthine:NAD+ oxidoreductase (rxn01522), EC 1.17.1.4, 1.1.1.204
   H2O + NAD + XAN -> NADH + H+ + Urate  (cytosol)

9. XMP:pyrophosphate phosphoribosyltransferase (rxn01544), EC 2.4.2.22, 2.4.2.8
   PRPP + XAN -> PPi + XMP  (cytosol)

10. IMP:NAD+ oxidoreductase (rxn00834), EC 1.1.1.205
   H2O + NAD + IMP <-> NADH + H+ + XMP  (cytosol)

11. Xanthosine-5'-phosphate:ammonia ligase (AMP-forming) (rxn00916), EC 6.3.4.1, 6.3.5.2
   ATP + NH3 + XMP <-> PPi + AMP + H+ + GMP  (cytosol)

12. ATP:(d)GMP phosphotransferase (rxn00239), EC 2.7.4.8
   ATP + GMP <-> ADP + GDP  (cytosol)

13. Guanosine 5'-monophosphate phosphohydrolase (rxn00913), EC 3.1.3.5, 3.1.3.5
   H2O + GMP -> Phosphate + H+ + Guanosine  (cytosol)

14. guanosine:orthophosphate ribosyltransferase (rxn01548), EC 2.4.2.1, 2.4.2.15
   Phosphate + H+ + Guanosine <-> Guanine + Ribose 1-phosphate  (cytosol)

15. GMP:pyrophosphate phosphoribosyltransferase (rxn00915), EC 2.4.2.7, 2.4.2.8, 2.4.2.22
   PRPP + Guanine -> PPi + GMP  (cytosol)

16. Guanine aminohydrolase (rxn01225), EC 3.5.4.3
   H2O + H+ + Guanine -> NH3 + XAN  (cytosol)

17. Deoxyguanosine:orthophosphate ribosyltransferase (rxn01446), EC 2.4.2.1, 2.4.2.4
   Phosphate + H+ + Deoxyguanosine <-> Guanine + deoxyribose-1-phosphate  (cytosol)

18. Xanthosine-5'-phosphate:L-glutamine amido-ligase (AMP-forming) (rxn00917), EC 6.3.5.2
   H2O + ATP + L-Glutamine + XMP -> PPi + AMP + L-Glutamate + H+ + GMP  (cytosol)

19. Xanthosine 5'-phosphate phosphohydrolase (rxn01961), EC 3.1.3.5, 3.1.3.5
   H2O + XMP -> Phosphate + H+ + Xanthosine  (cytosol)

20. Adenosine 5'-monophosphate phosphohydrolase (rxn00132), EC 3.1.3.5, 3.1.3.5
   H2O + AMP -> Phosphate + H+ + Adenosine  (cytosol)

21. ATP:GTP 3'-pyrophosphotransferase (rxn00303), EC 2.7.6.5
   ATP + GTP -> AMP + Guanosine 5'-triphosphate,3'-diphosphate  (cytosol)

22. Guanosine 3'-diphosphate 5'-triphosphate 5'-phosphohydrolase (rxn02449), EC 3.6.1.11, 3.6.1.40
   H2O + Guanosine 5'-triphosphate,3'-diphosphate -> Phosphate + H+ + Guanosine 3',5'-bis(diphosphate)  (cytosol)

23. Guanosine-3',5'-bis(diphosphate) 3'-pyrophosphohydrolase (rxn00242), EC 3.1.7.2
   H2O + Guanosine 3',5'-bis(diphosphate) -> PPi + GDP  (cytosol)

24. GTP:pyruvate O2-phosphotransferase (rxn00304), EC 2.7.1.40
   GDP + Phosphoenolpyruvate -> Pyruvate + GTP  (cytosol)

25. GTP pyrophosphate-lyase (cyclizing) (rxn00307), EC 4.6.1.1, 4.6.1.2
   GTP -> PPi + cGMP  (cytosol)

26. ADPribose ribophosphohydrolase (rxn00775), EC 3.6.1.13
   H2O + ADPribose -> AMP + ribose-5-phosphate  (cytosol)

27. 5-Phosphoribosylamine:pyrophosphate phosphoribosyltransferase (rxn00790), EC 2.4.2.14
   H2O + L-Glutamine + PRPP -> PPi + L-Glutamate + 5-Phosphoribosylamine  (cytosol)

28. 5-Phospho-D-ribosylamine:glycine ligase (ADP-forming) (rxn02895), EC 6.3.4.13
   ATP + Glycine + 5-Phosphoribosylamine -> ADP + Phosphate + H+ + GAR  (cytosol)

29. 10-Formyltetrahydrofolate:5'-phosphoribosylglycinamide (rxn03004), EC 2.1.2.2
   10-Formyltetrahydrofolate + GAR -> H+ + Tetrahydrofolate + N-Formyl-GAR  (cytosol)

30. 5'-Phosphoribosylformylglycinamide:L-glutamine amido-ligase (rxn03084), EC 6.3.5.3
   H2O + ATP + L-Glutamine + N-Formyl-GAR -> ADP + Phosphate + L-Glutamate + H+ + 5'-Phosphoribosylformylglycinamidine  (cytosol)

31. 2-(Formamido)-N1-(5-phosphoribosyl)acetamidine cyclo-ligase (rxn02937), EC 6.3.3.1
   ATP + 5'-Phosphoribosylformylglycinamidine <-> ADP + Phosphate + H+ + AIR  (cytosol)

32. Inosine 5'-monophosphate phosphohydrolase (rxn00831), EC 3.1.3.5, 3.1.3.5
   H2O + IMP -> Phosphate + H+ + Inosine  (cytosol)

33. IMP 1,2-hydrolase (decyclizing) (rxn00832), EC 3.5.4.10
   H2O + IMP <-> FAICAR  (cytosol)

34. IMP:L-aspartate ligase (GDP-forming) (rxn00838), EC 6.3.4.4
   GTP + L-Aspartate + IMP <-> Phosphate + GDP + 2 H+ + Adenylosuccinate  (cytosol)

35. 2'-Deoxyguanosine 5'-monophosphate phosphohydrolase (rxn01445), EC 3.1.3.5, 3.1.3.5
   H2O + dGMP -> Phosphate + H+ + Deoxyguanosine  (cytosol)

36. dGTP triphosphohydrolase (rxn01352), EC 3.1.5.1
   H+ + Deoxyguanosine + Triphosphate -> H2O + dGTP  (cytosol)

37. ATP:(d)GMP phosphotransferase (rxn01509), EC 2.7.4.12, 2.7.4.8
   ATP + dGMP <-> ADP + dGDP  (cytosol)

38. dATP:pyruvate O2-phosphotransferase (rxn01354), EC 2.7.1.40
   Phosphoenolpyruvate + dGDP -> Pyruvate + dGTP  (cytosol)

39. 2',3'-Cyclic AMP 3'-nucleotidohydrolase (rxn02521), EC 3.1.4.16
   H2O + 2',3'-Cyclic AMP -> 3'-AMP  (cytosol)

40. 3'-Adenosine monophosphate phosphohydrolase (rxn01139), EC 3.1.3.6
   H2O + 3'-AMP -> Phosphate + H+ + Adenosine  (cytosol)

41. 10-Formyltetrahydrofolate:5'-phosphoribosyl-5-amino-4- (rxn03137), EC 2.1.2.3
   10-Formyltetrahydrofolate + AICAR -> Tetrahydrofolate + FAICAR  (cytosol)

42. 1-(5-Phosphoribosyl)-5-amino-4-carboxyimidazole:L-aspartate ligase (rxn03147), EC 6.3.2.6
   ATP + L-Aspartate + 5'-Phosphoribosyl-4-carboxy-5-aminoimidazole -> ADP + Phosphate + 2 H+ + SAICAR  (cytosol)

43. 2',3'-Cyclic GMP 3'-nucleotidohydrolase (rxn03483), EC 3.1.4.16
   H2O + 2',3'-Cyclic GMP -> Gp  (cytosol)

44. Guanosine 3'-phosphate phosphohydrolase (rxn01549), EC 3.1.3.6
   H2O + Gp -> Phosphate + H+ + Guanosine  (cytosol)

45. 5-carboxyamino-1-(5-phospho-D-ribosyl)imidazole carboxymutase (rxn05115), EC 5.4.99.18
   5'-Phosphoribosyl-4-carboxy-5-aminoimidazole -> H+ + 5-phosphoribosyl-5-carboxyaminoimidazole  (cytosol)

46. Ribonucleotide reductase: GDP (rxn05233), EC 1.17.4.1
   GDP + trdrd -> H2O + dGDP + trdox  (cytosol)

47. Ribonucleotide reductase: GTP (rxn05234), EC 1.17.4.2
   GTP + trdrd -> H2O + dGTP + trdox  (cytosol)